Path2Models BMID000000142312: genome-scale metabolic model of Chlamydia trachomatis L2b/CV204
Generated automatically from KEGG and MetaCyc with the SuBliMinaL Toolbox for the Path2Models project (PMID 24180668). The file also holds 915 placeholder transport steps without genes, one for each metabolite, which are not listed.

The model has 818 reactions, 1770 metabolites and 453 genes. Metabolites by compartment: intracellular 869, extracellular 868, biomass 33.
The model assigns no subsystems; reactions are grouped by the KEGG pathway of their KEGG reaction, so a group may be only a fragment of its pathway. Arrows are two-way because the pipeline did not curate directions.

Subsystems (reactions, genes):
- Reactions with no subsystem: 364, 152
- Purine metabolism: 48, 38
- Pyrimidine metabolism: 45, 36
- Fatty acid biosynthesis: 43, 11
- Glycolysis / Gluconeogenesis: 27, 31
- Aminoacyl-tRNA biosynthesis: 26, 42
- Pyruvate metabolism: 23, 26
- Citrate cycle (TCA cycle): 21, 20
- One carbon pool by folate: 21, 8
- Carbon fixation in photosynthetic organisms: 17, 19
- Phenylalanine, tyrosine and tryptophan biosynthesis: 17, 18
- Pentose phosphate pathway: 15, 19
- Carbon fixation pathways in prokaryotes: 15, 22
- Terpenoid backbone biosynthesis: 15, 18
- Valine, leucine and isoleucine degradation: 14, 10
- Peptidoglycan biosynthesis: 13, 15
- Folate biosynthesis: 13, 6
- Biotin metabolism: 13, 7
- Porphyrin and chlorophyll metabolism: 13, 20
- Methane metabolism: 12, 15
- Ubiquinone and other terpenoid-quinone biosynthesis: 12, 4
- Lysine biosynthesis: 12, 16
- Glycerophospholipid metabolism: 12, 21
- Lipopolysaccharide biosynthesis: 12, 16
- Amino sugar and nucleotide sugar metabolism: 11, 16
- Glycine, serine and threonine metabolism: 10, 15
- Riboflavin metabolism: 10, 10
- Starch and sucrose metabolism: 9, 10
- Glyoxylate and dicarboxylate metabolism: 8, 5
- Biosynthesis of unsaturated fatty acids: 7, 4
- Valine, leucine and isoleucine biosynthesis: 7, 2
- Pantothenate and CoA biosynthesis: 7, 5
- Fructose and mannose metabolism: 6, 7
- Cysteine and methionine metabolism: 5, 6
- Selenocompound metabolism: 5, 3
- Sulfur metabolism: 5, 2
- Galactose metabolism: 5, 2
- Butanoate metabolism: 5, 7
- Glutathione metabolism: 4, 5
- Alanine, aspartate and glutamate metabolism: 4, 3
- Nicotinate and nicotinamide metabolism: 4, 2
- Lipoic acid metabolism: 4, 5
- Propanoate metabolism: 3, 6
- D-Glutamine and D-glutamate metabolism: 3, 3
- Thiamine metabolism: 3, 5
- Glucosinolate biosynthesis: 3, 1
- Lysine degradation: 2, 3
- Glycerolipid metabolism: 2, 7
- Monoterpenoid biosynthesis: 2, 0
- Inositol phosphate metabolism: 1, 2
- Pentose and glucuronate interconversions: 1, 2
- Cyanoamino acid metabolism: 1, 2
- Benzoxazinoid biosynthesis: 1, 2
- Tetracycline biosynthesis: 1, 4
- Aflatoxin biosynthesis: 1, 4
- Zeatin biosynthesis: 1, 1
- Biosynthesis of ansamycins: 1, 1
- Toluene degradation: 1, 1
- Arginine and proline metabolism: 1, 1
- Fatty acid elongation: 1, 0
- Phenylalanine metabolism: 1, 1
- Tropane, piperidine and pyridine alkaloid biosynthesis: 1, 1
- D-Alanine metabolism: 1, 1
- alpha-Linolenic acid metabolism: 1, 1

Biomass reaction BIOMASS_REACTION: glycine + L-tyrosine zwitterion + L-aspartate(1-) + L-lysinium(1+) + L-threonine zwitterion + L-isoleucine zwitterion + L-leucine zwitterion + L-valine zwitterion + L-argininium(1+) + L-asparagine zwitterion + glutamate(1-) + L-glutamine zwitterion + L-proline + L-histidine zwitterion + L-alanine zwitterion + L-serine + L-cysteine zwitterion + L-methionine zwitterion + L-phenylalanine + L-tryptophan zwitterion + AMP + GMP(3-) + CMP + UMP(2-) + dAMP + dGMP(2-) + dCMP(2-) + dTMP + glycogen + ATP => ADP + phosphate + biomass